Leptolyngbya_sp.O-77 (paromita98/RECONSTRUCTION-OF-GENOME-SCALE-METABOLIC-MODEL), a genome-scale metabolic model of an organism or community that the file does not name: subsystems with one or two reactions (part 4 of 5)

dTDP-D-beta-fucofuranose biosynthesis
- Glucose-1-phosphate + TTP <=> PPi + dTDPglucose in the cytosol. dTTP:alpha-D-glucose-1-phosphate thymidylyltransferase (EC 2.7.7.24), encoded by NZ_AP017367_1_1483647_1484717 or NZ_AP017367_1_4778615_4779688.
- dTDPglucose => H2O + dTDP-4-oxo-6-deoxy-D-glucose in the cytosol. dTDPglucose 4,6-hydro-lyase (EC 4.2.1.46), encoded by NZ_AP017367_1_1484869_1485894 or NZ_AP017367_1_4779820_4780836.

dTDP-N-acetylthomosamine biosynthesis
- Glucose-1-phosphate + TTP <=> PPi + dTDPglucose in the cytosol. dTTP:alpha-D-glucose-1-phosphate thymidylyltransferase (EC 2.7.7.24), encoded by NZ_AP017367_1_1483647_1484717 or NZ_AP017367_1_4778615_4779688.
- dTDPglucose => H2O + dTDP-4-oxo-6-deoxy-D-glucose in the cytosol. dTDPglucose 4,6-hydro-lyase (EC 4.2.1.46), encoded by NZ_AP017367_1_1484869_1485894 or NZ_AP017367_1_4779820_4780836.

dTDP-N-acetylviosamine biosynthesis
- Glucose-1-phosphate + TTP <=> PPi + dTDPglucose in the cytosol. dTTP:alpha-D-glucose-1-phosphate thymidylyltransferase (EC 2.7.7.24), encoded by NZ_AP017367_1_1483647_1484717 or NZ_AP017367_1_4778615_4779688.
- dTDPglucose => H2O + dTDP-4-oxo-6-deoxy-D-glucose in the cytosol. dTDPglucose 4,6-hydro-lyase (EC 4.2.1.46), encoded by NZ_AP017367_1_1484869_1485894 or NZ_AP017367_1_4779820_4780836.

dTDP-6-deoxy-alpha-D-allose biosynthesis
- Glucose-1-phosphate + TTP <=> PPi + dTDPglucose in the cytosol. dTTP:alpha-D-glucose-1-phosphate thymidylyltransferase (EC 2.7.7.24), encoded by NZ_AP017367_1_1483647_1484717 or NZ_AP017367_1_4778615_4779688.
- dTDPglucose => H2O + dTDP-4-oxo-6-deoxy-D-glucose in the cytosol. dTDPglucose 4,6-hydro-lyase (EC 4.2.1.46), encoded by NZ_AP017367_1_1484869_1485894 or NZ_AP017367_1_4779820_4780836.

dTDP-beta-L-4-epi-vancosamine biosynthesis
- Glucose-1-phosphate + TTP <=> PPi + dTDPglucose in the cytosol. dTTP:alpha-D-glucose-1-phosphate thymidylyltransferase (EC 2.7.7.24), encoded by NZ_AP017367_1_1483647_1484717 or NZ_AP017367_1_4778615_4779688.
- dTDPglucose => H2O + dTDP-4-oxo-6-deoxy-D-glucose in the cytosol. dTDPglucose 4,6-hydro-lyase (EC 4.2.1.46), encoded by NZ_AP017367_1_1484869_1485894 or NZ_AP017367_1_4779820_4780836.

dTDP-beta-L-digitoxose biosynthesis
- Glucose-1-phosphate + TTP <=> PPi + dTDPglucose in the cytosol. dTTP:alpha-D-glucose-1-phosphate thymidylyltransferase (EC 2.7.7.24), encoded by NZ_AP017367_1_1483647_1484717 or NZ_AP017367_1_4778615_4779688.
- dTDPglucose => H2O + dTDP-4-oxo-6-deoxy-D-glucose in the cytosol. dTDPglucose 4,6-hydro-lyase (EC 4.2.1.46), encoded by NZ_AP017367_1_1484869_1485894 or NZ_AP017367_1_4779820_4780836.

dTDP-D-ravidosamine and dTDP-4-acetyl-D-ravidosamine biosynthesis
- Glucose-1-phosphate + TTP <=> PPi + dTDPglucose in the cytosol. dTTP:alpha-D-glucose-1-phosphate thymidylyltransferase (EC 2.7.7.24), encoded by NZ_AP017367_1_1483647_1484717 or NZ_AP017367_1_4778615_4779688.
- dTDPglucose => H2O + dTDP-4-oxo-6-deoxy-D-glucose in the cytosol. dTDPglucose 4,6-hydro-lyase (EC 4.2.1.46), encoded by NZ_AP017367_1_1484869_1485894 or NZ_AP017367_1_4779820_4780836.

DIBOA-glucoside biosynthesis
- Indoleglycerol phosphate <=> indol + Glyceraldehyde3-phosphate in the cytosol. (1S,2R)-1-C-(indol-3-yl)glycerol 3-phosphate D-glyceraldehyde-3-phosphate-lyase (EC 4.2.1.20), encoded by NZ_AP017367_1_2715147_2715887 and NZ_AP017367_1_5188923_5187733.

testosterone and androsterone degradation to androstendione
- NAD + Estradiol <=> H+ + NADH + Estrone in the cytosol. Estradiol-17beta:NAD+ 17-oxidoreductase (EC 1.1.1.62), encoded by NZ_AP017367_1_924451_925200.
- NADP + Estradiol <=> H+ + NADPH + Estrone in the cytosol. Estradiol-17beta:NADP+ 17-oxidoreductase (EC 1.1.1.62), encoded by NZ_AP017367_1_924451_925200.

glycerol degradation III
- H+ + NADH + Propanal <=> NAD + Optal in the cytosol. Propane-1,3-diol:NAD+ 1-oxidoreductase (EC 1.1.1.1), encoded by NZ_AP017367_1_4647411_4644808.
- NAD + 1,3-Propanediol <=> H+ + NADH + 3-Hydroxypropanal in the cytosol. propane-1,3-diol:NAD+ 1-oxidoreductase (EC 1.1.1.202), encoded by NZ_AP017367_1_4647429_4644829.

heme degradation I
- NAD + Bilirubin <=> H+ + NADH + Biliverdin in the cytosol. Bilirubin:NAD+ oxidoreductase (EC 1.3.1.24), encoded by NZ_AP017367_1_661730_662653.
- NADP + Bilirubin <=> H+ + NADPH + Biliverdin in the cytosol. Bilirubin:NADP+ oxidoreductase (EC 1.3.1.24), encoded by NZ_AP017367_1_661730_662653.

quinate degradation II
- NADP + Shikimate <=> H+ + NADPH + 3-Dehydroshikimate in the cytosol. Shikimate:NADP+ 3-oxidoreductase (EC 1.1.1.25), encoded by NZ_AP017367_1_1115588_1116457.
- 5-Dehydroquinate => H2O + 3-Dehydroshikimate in the cytosol. 3-Dehydroquinate hydro-lyase (EC 4.2.1.10), encoded by NZ_AP017367_1_1286287_1285865.

D-xylose degradation VI
- D-Xylonate => H2O + 2-Dehydro-3-deoxy-D-xylonate in the cytosol. D-Xylonate hydro-lyase (EC 4.2.1.82), encoded by NZ_AP017367_1_753655_751985.

trimethylamine degradation
- O2 + NADH + (CH3)3N => H2O + NAD + (CH3)3NO in the cytosol. N,N,N-trimethylamine,NADPH:oxygen oxidoreductase (N-oxide-forming) (EC 1.14.13.8, 1.13.12.11), encoded by NZ_AP017367_1_3408212_3409462.
- H+ + (CH3)3NO => Formaldehyde + (CH3)2NH in the cytosol. Trimethylamine-N-oxide formaldehyde-lyase (EC 4.1.2.32), encoded by NZ_AP017367_1_4950888_4952705.

L-arabinose degradation V
- L-Arabinonate => H2O + 2-Dehydro-3-deoxy-L-pentonate in the cytosol. L-Arabinonate hydro-lyase (EC 4.2.1.25), encoded by NZ_AP017367_1_753643_751973.

phenylethylamine degradation II
- H2O + NAD + alpha-Tolualdehyde <=> H+ + NADH + PACT in the cytosol. Phenylacetaldehyde:NAD+ oxidoreductase (EC 1.2.1.5), encoded by NZ_AP017367_1_1610147_1608759 or NZ_AP017367_1_3377051_3378466 or NZ_AP017367_1_3406301_3404772 or NZ_AP017367_1_834829_833447.

styrene degradation
- H2O + NAD + alpha-Tolualdehyde <=> H+ + NADH + PACT in the cytosol. Phenylacetaldehyde:NAD+ oxidoreductase (EC 1.2.1.5), encoded by NZ_AP017367_1_1610147_1608759 or NZ_AP017367_1_3377051_3378466 or NZ_AP017367_1_3406301_3404772 or NZ_AP017367_1_834829_833447.

phenylethanol degradation
- H2O + NAD + alpha-Tolualdehyde <=> H+ + NADH + PACT in the cytosol. Phenylacetaldehyde:NAD+ oxidoreductase (EC 1.2.1.5), encoded by NZ_AP017367_1_1610147_1608759 or NZ_AP017367_1_3377051_3378466 or NZ_AP017367_1_3406301_3404772 or NZ_AP017367_1_834829_833447.

glycine betaine biosynthesis I (Gram-negative bacteria)
- H2O + NAD + Betaine aldehyde => 2 H+ + NADH + BET in the cytosol. p-cumic alcohol:NAD+ oxidoreductase (EC 1.2.1.8), encoded by NZ_AP017367_1_1610147_1608759 or NZ_AP017367_1_2937653_2939086 or NZ_AP017367_1_3377045_3378466 or NZ_AP017367_1_3406301_3404772 or NZ_AP017367_1_834814_833429.
- H2O + NADP + Betaine aldehyde <=> 2 H+ + NADPH + BET in the cytosol. p-Cumic alcohol:NADP+ oxidoreductase (EC 1.2.1.8), encoded by NZ_AP017367_1_1610147_1608759 or NZ_AP017367_1_2937653_2939086 or NZ_AP017367_1_3377045_3378466 or NZ_AP017367_1_3406301_3404772 or NZ_AP017367_1_834814_833429.

choline degradation I
- H2O + NAD + Betaine aldehyde => 2 H+ + NADH + BET in the cytosol. p-cumic alcohol:NAD+ oxidoreductase (EC 1.2.1.8), encoded by NZ_AP017367_1_1610147_1608759 or NZ_AP017367_1_2937653_2939086 or NZ_AP017367_1_3377045_3378466 or NZ_AP017367_1_3406301_3404772 or NZ_AP017367_1_834814_833429.
- H2O + NADP + Betaine aldehyde <=> 2 H+ + NADPH + BET in the cytosol. p-Cumic alcohol:NADP+ oxidoreductase (EC 1.2.1.8), encoded by NZ_AP017367_1_1610147_1608759 or NZ_AP017367_1_2937653_2939086 or NZ_AP017367_1_3377045_3378466 or NZ_AP017367_1_3406301_3404772 or NZ_AP017367_1_834814_833429.

glycine betaine biosynthesis III (plants)
- H2O + NAD + Betaine aldehyde => 2 H+ + NADH + BET in the cytosol. p-cumic alcohol:NAD+ oxidoreductase (EC 1.2.1.8), encoded by NZ_AP017367_1_1610147_1608759 or NZ_AP017367_1_2937653_2939086 or NZ_AP017367_1_3377045_3378466 or NZ_AP017367_1_3406301_3404772 or NZ_AP017367_1_834814_833429.
- H2O + NADP + Betaine aldehyde <=> 2 H+ + NADPH + BET in the cytosol. p-Cumic alcohol:NADP+ oxidoreductase (EC 1.2.1.8), encoded by NZ_AP017367_1_1610147_1608759 or NZ_AP017367_1_2937653_2939086 or NZ_AP017367_1_3377045_3378466 or NZ_AP017367_1_3406301_3404772 or NZ_AP017367_1_834814_833429.

glycine betaine biosynthesis II (Gram-positive bacteria)
- H2O + NAD + Betaine aldehyde => 2 H+ + NADH + BET in the cytosol. p-cumic alcohol:NAD+ oxidoreductase (EC 1.2.1.8), encoded by NZ_AP017367_1_1610147_1608759 or NZ_AP017367_1_2937653_2939086 or NZ_AP017367_1_3377045_3378466 or NZ_AP017367_1_3406301_3404772 or NZ_AP017367_1_834814_833429.
- H2O + NADP + Betaine aldehyde <=> 2 H+ + NADPH + BET in the cytosol. p-Cumic alcohol:NADP+ oxidoreductase (EC 1.2.1.8), encoded by NZ_AP017367_1_1610147_1608759 or NZ_AP017367_1_2937653_2939086 or NZ_AP017367_1_3377045_3378466 or NZ_AP017367_1_3406301_3404772 or NZ_AP017367_1_834814_833429.

beta-alanine biosynthesis IV
- H2O + NAD + Betaine aldehyde => 2 H+ + NADH + BET in the cytosol. p-cumic alcohol:NAD+ oxidoreductase (EC 1.2.1.8), encoded by NZ_AP017367_1_1610147_1608759 or NZ_AP017367_1_2937653_2939086 or NZ_AP017367_1_3377045_3378466 or NZ_AP017367_1_3406301_3404772 or NZ_AP017367_1_834814_833429.
- H2O + NADP + Betaine aldehyde <=> 2 H+ + NADPH + BET in the cytosol. p-Cumic alcohol:NADP+ oxidoreductase (EC 1.2.1.8), encoded by NZ_AP017367_1_1610147_1608759 or NZ_AP017367_1_2937653_2939086 or NZ_AP017367_1_3377045_3378466 or NZ_AP017367_1_3406301_3404772 or NZ_AP017367_1_834814_833429.

salicortin biosynthesis
- NAD + 2-phenylethanol <=> H+ + NADH + alpha-Tolualdehyde in the cytosol. Phenylethylalcohol:NAD+ oxidoreductase (EC 1.1.1.1), encoded by NZ_AP017367_1_4647411_4644808.
- NAD + Tyrosol <=> H+ + NADH + 4-Hydroxyphenylacetaldehyde in the cytosol. 4-Hydroxyphenylethanol:NAD+ oxidoreductase (EC 1.1.1.1), encoded by NZ_AP017367_1_4647411_4644808.

catechol degradation to 2-hydroxypentadienoate II
- H2O + NAD + 2-Hydroxymuconic semialdehyde <=> 2 H+ + NADH + 2-Hydroxymuconate in the cytosol. 2-Hydroxymuconate semialdehyde:NAD+ 6-oxidoreductase (EC 1.2.1.85), encoded by NZ_AP017367_1_3377048_3378463 or NZ_AP017367_1_834838_833447.

protocatechuate degradation III (para-cleavage pathway)
- H2O + NAD + 2-Hydroxymuconic semialdehyde <=> 2 H+ + NADH + 2-Hydroxymuconate in the cytosol. 2-Hydroxymuconate semialdehyde:NAD+ 6-oxidoreductase (EC 1.2.1.85), encoded by NZ_AP017367_1_3377048_3378463 or NZ_AP017367_1_834838_833447.

4-amino-3-hydroxybenzoate degradation
- H2O + NAD + 2-Hydroxymuconic semialdehyde <=> 2 H+ + NADH + 2-Hydroxymuconate in the cytosol. 2-Hydroxymuconate semialdehyde:NAD+ 6-oxidoreductase (EC 1.2.1.85), encoded by NZ_AP017367_1_3377048_3378463 or NZ_AP017367_1_834838_833447.

2,3-dihydroxybenzoate degradation
- H2O + NAD + 2-Hydroxymuconic semialdehyde <=> 2 H+ + NADH + 2-Hydroxymuconate in the cytosol. 2-Hydroxymuconate semialdehyde:NAD+ 6-oxidoreductase (EC 1.2.1.85), encoded by NZ_AP017367_1_3377048_3378463 or NZ_AP017367_1_834838_833447.

phenylmercury acetate degradation
- H+ + NADPH + Hg2+ => NADP + Hg in the cytosol. Hg:NADP+ oxidoreductase (EC 1.16.1.1), encoded by NZ_AP017367_1_3216057_3217361.

L-methionine salvage from L-homocysteine
- BET + Homocysteine => L-Methionine + Dimethylglycine in the cytosol. Trimethylaminoacetate:L-homosysteine S-methyltransferase (EC 2.1.1.5), encoded by NZ_AP017367_1_660817_659876.
- 5-Methyltetrahydropteroyltri-L-glutamate + Selenohomocysteine <=> Tetrahydropteroyltri-L-glutamate + Selenomethionine in the cytosol. 5-methyltetrahydropteroyltri-L-glutamate:L-selenohomocysteine Se-methyltransferase (EC 2.1.1.14), no gene assigned.

creatinine degradation II
- H2O + H+ + Creatinine => NH3 + N-Methylhydantoin in the cytosol. Creatinine iminohydrolase (EC 3.5.4.21), encoded by NZ_AP017367_1_2747115_2745928.
- 2 H2O + ATP + N-Methylhydantoin => Phosphate + 2 H+ + ADP + N-Carbamoylsarcosine in the cytosol. N-Methylimidazolidine-2,4-dione amidohydrolase (ATP-hydrolysing) (EC 3.5.2.14), encoded by NZ_AP017367_1_2783404_2779655.

naphthalene degradation (aerobic)
- H2O + NAD + Salicylaldehyde <=> 2 H+ + NADH + SALC in the cytosol. salicylaldehyde:NAD+ oxidoreductase (EC 1.2.1.65), encoded by NZ_AP017367_1_3377048_3378463 or NZ_AP017367_1_834829_833447.

carbaryl degradation
- H2O + NAD + Salicylaldehyde <=> 2 H+ + NADH + SALC in the cytosol. salicylaldehyde:NAD+ oxidoreductase (EC 1.2.1.65), encoded by NZ_AP017367_1_3377048_3378463 or NZ_AP017367_1_834829_833447.

D-galactonate degradation
- D-Galactonate => H2O + 2-Dehydro-3-deoxy-D-galactonate in the cytosol. D-Galactonate hydro-lyase (EC 4.2.1.140, 4.2.1.6), encoded by NZ_AP017367_1_753643_751973.

coenzyme A biosynthesis II (eukaryotic)
- H+ + (R)-4'-Phosphopantothenoyl-L-cysteine => CO2 + Phosphopantetheine in the cytosol. N-[(R)-4'-Phosphopantothenoyl]-L-cysteine carboxy-lyase (EC 4.1.1.36), encoded by NZ_AP017367_1_2358988_2357783.
- ATP + Phosphopantetheine <=> PPi + Dephospho-CoA in the cytosol. ATP:pantetheine-4'-phosphate adenylyltransferase (EC 2.7.7.3), encoded by NZ_AP017367_1_3765486_3765953.

gallate biosynthesis
- 5-Dehydroquinate => H2O + 3-Dehydroshikimate in the cytosol. 3-Dehydroquinate hydro-lyase (EC 4.2.1.10), encoded by NZ_AP017367_1_1286287_1285865.

quinate degradation I
- 5-Dehydroquinate => H2O + 3-Dehydroshikimate in the cytosol. 3-Dehydroquinate hydro-lyase (EC 4.2.1.10), encoded by NZ_AP017367_1_1286287_1285865.

biotin biosynthesis from 8-amino-7-oxononanoate II
- CO2 + ATP + 7-8-Diaminononanoate => Phosphate + 3 H+ + ADP + Dethiobiotin in the cytosol. 7,8-Diaminononanoate:carbon-dioxide cyclo-ligase (EC 6.3.3.3), encoded by NZ_AP017367_1_722380_721760.
- 2 S-Adenosyl-L-methionine + S + Dethiobiotin + 2 Reducedferredoxin => 2 L-Methionine + 2 Oxidizedferredoxin + BIOT + 2 5'-Deoxyadenosine in the cytosol. Dethiobiotin:sulfur sulfurtransferase (EC 2.8.1.6), encoded by NZ_AP017367_1_2707405_2708328.

biotin biosynthesis from 8-amino-7-oxononanoate III
- CO2 + ATP + 7-8-Diaminononanoate => Phosphate + 3 H+ + ADP + Dethiobiotin in the cytosol. 7,8-Diaminononanoate:carbon-dioxide cyclo-ligase (EC 6.3.3.3), encoded by NZ_AP017367_1_722380_721760.
- 2 S-Adenosyl-L-methionine + S + Dethiobiotin + 2 Reducedferredoxin => 2 L-Methionine + 2 Oxidizedferredoxin + BIOT + 2 5'-Deoxyadenosine in the cytosol. Dethiobiotin:sulfur sulfurtransferase (EC 2.8.1.6), encoded by NZ_AP017367_1_2707405_2708328.

heme b biosynthesis II (oxygen-independent)
- 4 H+ + UroporphyrinogenIII => 4 CO2 + CoproporphyrinogenIII in the cytosol. Uroporphyrinogen-III carboxy-lyase (EC 4.1.1.37), encoded by NZ_AP017367_1_4700643_4699639.
- 4 H+ + UroporphyrinogenI => 4 CO2 + CoproporphyrinogenI in the cytosol. Uroporphyrinogen I carboxy-lyase (EC 4.1.1.37), encoded by NZ_AP017367_1_4700643_4699639.

heme b biosynthesis IV (Gram-positive bacteria)
- 4 H+ + UroporphyrinogenIII => 4 CO2 + CoproporphyrinogenIII in the cytosol. Uroporphyrinogen-III carboxy-lyase (EC 4.1.1.37), encoded by NZ_AP017367_1_4700643_4699639.
- 4 H+ + UroporphyrinogenI => 4 CO2 + CoproporphyrinogenI in the cytosol. Uroporphyrinogen I carboxy-lyase (EC 4.1.1.37), encoded by NZ_AP017367_1_4700643_4699639.

8-amino-7-oxononanoate biosynthesis III
- H+ + L-Alanine + Pimeloyl-CoA => CO2 + CoA + 8-Amino-7-oxononanoate in the cytosol. 6-Carboxyhexanoyl-CoA:L-alanine C-carboxyhexanoyltransferase (decarboxylating) (EC 2.3.1.47), encoded by NZ_AP017367_1_2702691_2703731.

8-amino-7-oxononanoate biosynthesis II
- H+ + L-Alanine + Pimeloyl-CoA => CO2 + CoA + 8-Amino-7-oxononanoate in the cytosol. 6-Carboxyhexanoyl-CoA:L-alanine C-carboxyhexanoyltransferase (decarboxylating) (EC 2.3.1.47), encoded by NZ_AP017367_1_2702691_2703731.

thiamine diphosphate biosynthesis III (Staphylococcus)
- 4-Methyl-5--2-phosphoethyl-thiazole + 4-Amino-2-methyl-5-diphosphomethylpyrimidine => PPi + Thiamine phosphate in the cytosol. 2-methyl-4-amino-5-hydroxymethylpyrimidine-diphosphate:4-methyl-5-(2-phosphoethyl)-thiazole 2-methyl-4-aminopyridine-5-methenyltransferase (EC 2.5.1.3), encoded by NZ_AP017367_1_4961586_4960579.
- H+ + 4-Amino-2-methyl-5-diphosphomethylpyrimidine + 2-(2-Carboxy-4-methylthiazol-5-yl)ethyl phosphate => PPi + CO2 + Thiamine phosphate in the cytosol. thiamine-phosphate diphosphorylase (EC 2.5.1.3), encoded by NZ_AP017367_1_4961586_4960579.

thiamine diphosphate biosynthesis IV (eukaryotes)
- 4-Methyl-5--2-phosphoethyl-thiazole + 4-Amino-2-methyl-5-diphosphomethylpyrimidine => PPi + Thiamine phosphate in the cytosol. 2-methyl-4-amino-5-hydroxymethylpyrimidine-diphosphate:4-methyl-5-(2-phosphoethyl)-thiazole 2-methyl-4-aminopyridine-5-methenyltransferase (EC 2.5.1.3), encoded by NZ_AP017367_1_4961586_4960579.
- H+ + 4-Amino-2-methyl-5-diphosphomethylpyrimidine + 2-(2-Carboxy-4-methylthiazol-5-yl)ethyl phosphate => PPi + CO2 + Thiamine phosphate in the cytosol. thiamine-phosphate diphosphorylase (EC 2.5.1.3), encoded by NZ_AP017367_1_4961586_4960579.

thiamine salvage IV (yeast)
- 4-Methyl-5--2-phosphoethyl-thiazole + 4-Amino-2-methyl-5-diphosphomethylpyrimidine => PPi + Thiamine phosphate in the cytosol. 2-methyl-4-amino-5-hydroxymethylpyrimidine-diphosphate:4-methyl-5-(2-phosphoethyl)-thiazole 2-methyl-4-aminopyridine-5-methenyltransferase (EC 2.5.1.3), encoded by NZ_AP017367_1_4961586_4960579.
- H+ + 4-Amino-2-methyl-5-diphosphomethylpyrimidine + 2-(2-Carboxy-4-methylthiazol-5-yl)ethyl phosphate => PPi + CO2 + Thiamine phosphate in the cytosol. thiamine-phosphate diphosphorylase (EC 2.5.1.3), encoded by NZ_AP017367_1_4961586_4960579.

fructose degradation
- ATP + D-Tagatose 6-phosphate => H+ + ADP + D-Tagatose 1,6-biphosphate in the cytosol. ATP:D-tagatose-6-phosphate 1-phosphotransferase (EC 2.7.1.11), no gene assigned.

fucose degradation
- ATP + L-Fuculose => H+ + ADP + L-Fuculose1-phosphate in the cytosol. ATP:L-fuculose 1-phosphotransferase (EC 2.7.1.51), encoded by NZ_AP017367_1_639768_641012.

indolmycin biosynthesis
- L-Glutamate5-semialdehyde => H2O + H+ + 1-Pyrroline-5-carboxylate in the cytosol. L-glutamate 5-semialdehyde dehydratase (spontaneous), no gene assigned.

phytate degradation II
- H2O + Phytate => Phosphate + H+ + Inositol 1,2,3,5,6-pentakisphosphate in the cytosol. myo-inositol-hexakisphosphate 4-phosphohydrolase (EC 3.1.3.62, 3.1.3.26), encoded by NZ_AP017367_1_605234_607021.

D-myo-inositol (1,3,4)-trisphosphate biosynthesis
- H2O + Phytate => Phosphate + H+ + Inositol 1,2,3,5,6-pentakisphosphate in the cytosol. myo-inositol-hexakisphosphate 4-phosphohydrolase (EC 3.1.3.62, 3.1.3.26), encoded by NZ_AP017367_1_605234_607021.

tetrahydromethanopterin biosynthesis
- Dihydroneopterin => Glycolaldehyde + 6-hydroxymethyl dihydropterin in the cytosol. 2-amino-4-hydroxy-6-(D-erythro-1,2,3-trihydroxypropyl)-7,8-dihydropteridine glycolaldehyde-lyase (EC 4.1.2.25), no gene assigned.

6-hydroxymethyl-dihydropterin diphosphate biosynthesis II (Methanocaldococcus)
- Dihydroneopterin => Glycolaldehyde + 6-hydroxymethyl dihydropterin in the cytosol. 2-amino-4-hydroxy-6-(D-erythro-1,2,3-trihydroxypropyl)-7,8-dihydropteridine glycolaldehyde-lyase (EC 4.1.2.25), no gene assigned.

vitamin K-epoxide cycle
- H2O + Oxidized dithiothreitol + Vitamin K1 <=> Dithiothreitol + Vitamin K1 oxide in the cytosol. 2-methyl-3-phytyl-1,4-naphthoquinone:oxidized-dithiothreitol oxidoreductase (EC 1.17.4.4, 1.1.4.1), encoded by NZ_AP017367_1_5443961_5443032.

L-selenocysteine biosynthesis I (bacteria)
- H2O + ATP + Selenide <=> Phosphate + 2 H+ + AMP + Selenophosphate in the cytosol. ATP:selenide, water phosphotransferase (EC 2.7.9.3), encoded by NZ_AP017367_1_4172618_4171659.
- ATP + L-Serine + tRNA(Ser) <=> PPi + 2 H+ + AMP + L-Seryl-tRNA(Ser) in the cytosol. L-Serine:tRNA(Ser) ligase (AMP-forming) (EC 6.1.1.11), encoded by NZ_AP017367_1_2348687_2349952.

L-selenocysteine biosynthesis II (archaea and eukaryotes)
- H2O + ATP + Selenide <=> Phosphate + 2 H+ + AMP + Selenophosphate in the cytosol. ATP:selenide, water phosphotransferase (EC 2.7.9.3), encoded by NZ_AP017367_1_4172618_4171659.
- ATP + L-Serine + tRNA(Ser) <=> PPi + 2 H+ + AMP + L-Seryl-tRNA(Ser) in the cytosol. L-Serine:tRNA(Ser) ligase (AMP-forming) (EC 6.1.1.11), encoded by NZ_AP017367_1_2348687_2349952.

cuticular wax biosynthesis
- H+ + Octadecanal => CO + Heptadecane in the cytosol. Octadecanal alkane-lyase (EC 4.1.99.5), encoded by NZ_AP017367_1_3481424_3480732.

arachidonate metabolites biosynthesis
- H2O + Leukotriene C4 <=> L-Glutamate + LTD4 in the cytosol. leukotriene-C4 hydrolase (EC 2.3.2.2), encoded by NZ_AP017367_1_800873_799293.

4-nitrotoluene degradation II
- H2O + NAD + 2-Aminomuconate semialdehyde <=> 3 H+ + NADH + o-Aminomuconate in the cytosol. 2-Aminomuconate semialdehyde:NAD+ 6-oxidoreductase (EC 1.2.1.32), encoded by NZ_AP017367_1_3377048_3378463 or NZ_AP017367_1_3406301_3404772 or NZ_AP017367_1_834829_833447.
- H2O + NAD + 2-Hydroxy-5-methyl-cis,cis-muconic semialdehyde <=> 2 H+ + NADH + 2-Hydroxy-5-methyl-cis,cis-muconate in the cytosol. 2-hydroxy-5-methyl-cis,cis-muconic semialdehyde:NAD+ 6-oxidoreductase (EC 1.2.1.32), encoded by NZ_AP017367_1_3377048_3378463 or NZ_AP017367_1_3406301_3404772 or NZ_AP017367_1_834829_833447.

4-chloronitrobenzene degradation
- H2O + NAD + 2-Aminomuconate semialdehyde <=> 3 H+ + NADH + o-Aminomuconate in the cytosol. 2-Aminomuconate semialdehyde:NAD+ 6-oxidoreductase (EC 1.2.1.32), encoded by NZ_AP017367_1_3377048_3378463 or NZ_AP017367_1_3406301_3404772 or NZ_AP017367_1_834829_833447.
- H2O + NAD + 2-Hydroxy-5-methyl-cis,cis-muconic semialdehyde <=> 2 H+ + NADH + 2-Hydroxy-5-methyl-cis,cis-muconate in the cytosol. 2-hydroxy-5-methyl-cis,cis-muconic semialdehyde:NAD+ 6-oxidoreductase (EC 1.2.1.32), encoded by NZ_AP017367_1_3377048_3378463 or NZ_AP017367_1_3406301_3404772 or NZ_AP017367_1_834829_833447.

2-amino-3-carboxymuconate semialdehyde degradation to glutaryl-CoA
- H2O + NAD + 2-Aminomuconate semialdehyde <=> 3 H+ + NADH + o-Aminomuconate in the cytosol. 2-Aminomuconate semialdehyde:NAD+ 6-oxidoreductase (EC 1.2.1.32), encoded by NZ_AP017367_1_3377048_3378463 or NZ_AP017367_1_3406301_3404772 or NZ_AP017367_1_834829_833447.
- H2O + NAD + 2-Hydroxy-5-methyl-cis,cis-muconic semialdehyde <=> 2 H+ + NADH + 2-Hydroxy-5-methyl-cis,cis-muconate in the cytosol. 2-hydroxy-5-methyl-cis,cis-muconic semialdehyde:NAD+ 6-oxidoreductase (EC 1.2.1.32), encoded by NZ_AP017367_1_3377048_3378463 or NZ_AP017367_1_3406301_3404772 or NZ_AP017367_1_834829_833447.

2-amino-3-carboxymuconate semialdehyde degradation to 2-hydroxypentadienoate
- H2O + NAD + 2-Aminomuconate semialdehyde <=> 3 H+ + NADH + o-Aminomuconate in the cytosol. 2-Aminomuconate semialdehyde:NAD+ 6-oxidoreductase (EC 1.2.1.32), encoded by NZ_AP017367_1_3377048_3378463 or NZ_AP017367_1_3406301_3404772 or NZ_AP017367_1_834829_833447.
- H2O + NAD + 2-Hydroxy-5-methyl-cis,cis-muconic semialdehyde <=> 2 H+ + NADH + 2-Hydroxy-5-methyl-cis,cis-muconate in the cytosol. 2-hydroxy-5-methyl-cis,cis-muconic semialdehyde:NAD+ 6-oxidoreductase (EC 1.2.1.32), encoded by NZ_AP017367_1_3377048_3378463 or NZ_AP017367_1_3406301_3404772 or NZ_AP017367_1_834829_833447.

2-aminophenol degradation
- H2O + NAD + 2-Aminomuconate semialdehyde <=> 3 H+ + NADH + o-Aminomuconate in the cytosol. 2-Aminomuconate semialdehyde:NAD+ 6-oxidoreductase (EC 1.2.1.32), encoded by NZ_AP017367_1_3377048_3378463 or NZ_AP017367_1_3406301_3404772 or NZ_AP017367_1_834829_833447.
- H2O + NAD + 2-Hydroxy-5-methyl-cis,cis-muconic semialdehyde <=> 2 H+ + NADH + 2-Hydroxy-5-methyl-cis,cis-muconate in the cytosol. 2-hydroxy-5-methyl-cis,cis-muconic semialdehyde:NAD+ 6-oxidoreductase (EC 1.2.1.32), encoded by NZ_AP017367_1_3377048_3378463 or NZ_AP017367_1_3406301_3404772 or NZ_AP017367_1_834829_833447.

L-arginine degradation II (AST pathway)
- 2-Oxoglutarate + N2-Succinyl-L-ornithine <=> L-Glutamate + N-Succinyl-L-glutamate 5-semialdehyde in the cytosol. N2-succinyl-L-ornithine:2-oxoglutarate 5-aminotransferase (EC 2.6.1.81), encoded by NZ_AP017367_1_4855117_4853894.

S-methyl-5-thio-alpha-D-ribose 1-phosphate degradation I
- methylthioribose-1-phosphate <=> methylthioribulose-1-phosphate in the cytosol. 5-Methylthio-5-deoxy-D-ribose-1-phosphate ketol-isomerase (EC 5.3.1.23), encoded by NZ_AP017367_1_1803178_1804215.
- 5-Deoxyribose-1-phosphate <=> 5-deoxy-D-ribulose-1-phosphate-c0 in the cytosol. S-methyl-5-thioribose-1-phosphate isomerase (EC 5.3.1.23), encoded by NZ_AP017367_1_1803178_1804215.

proline to cytochrome bo oxidase electron transfer
- 2 H+ + NADH + 4-Hydroxy-L-glutamate <=> H2O + NAD + L-4-Hydroxyglutamatesemialdehyde in the cytosol. L-erythro-4-Hydroxyglutamate:NAD+ oxidoreductase (EC 1.2.1.88, 1.5.1.12), encoded by NZ_AP017367_1_1610147_1608759 or NZ_AP017367_1_3377048_3378463 or NZ_AP017367_1_3406301_3404772 or NZ_AP017367_1_834856_833459.
- L-Proline + Ubiquinone-8 => H+ + 1-Pyrroline-5-carboxylate + Ubiquinol-8 in the cytosol. proline oxidase (EC 1.5.1.2), encoded by NZ_AP017367_1_2927661_2926867.

(5R)-carbapenem carboxylate biosynthesis
- 2 H+ + NADH + 4-Hydroxy-L-glutamate <=> H2O + NAD + L-4-Hydroxyglutamatesemialdehyde in the cytosol. L-erythro-4-Hydroxyglutamate:NAD+ oxidoreductase (EC 1.2.1.88, 1.5.1.12), encoded by NZ_AP017367_1_1610147_1608759 or NZ_AP017367_1_3377048_3378463 or NZ_AP017367_1_3406301_3404772 or NZ_AP017367_1_834856_833459.
- L-Proline + Ubiquinone-8 => H+ + 1-Pyrroline-5-carboxylate + Ubiquinol-8 in the cytosol. proline oxidase (EC 1.5.1.2), encoded by NZ_AP017367_1_2927661_2926867.

cyclohexanol degradation
- H2O + NADP + 6-Oxohexanoate <=> 2 H+ + NADPH + Adipate in the cytosol. 6-Oxohexanoate:NADP oxidoreductase (EC 1.2.1.4), encoded by NZ_AP017367_1_1610147_1608759 or NZ_AP017367_1_3377045_3378466 or NZ_AP017367_1_834856_833459.

nylon-6 oligomer degradation
- H2O + NADP + 6-Oxohexanoate <=> 2 H+ + NADPH + Adipate in the cytosol. 6-Oxohexanoate:NADP oxidoreductase (EC 1.2.1.4), encoded by NZ_AP017367_1_1610147_1608759 or NZ_AP017367_1_3377045_3378466 or NZ_AP017367_1_834856_833459.

adenosylcobinamide-GDP salvage from assorted adenosylcobamides
- GTP + Adenosyl cobinamide phosphate <=> PPi + Adenosylcobinamide-GDP in the cytosol. Adenosyl cobinamide phosphate guanyltransferase (EC 2.7.7.62), no gene assigned.

4-toluenesulfonate degradation I
- NAD + 4-Sulfobenzyl alcohol <=> H+ + NADH + 4-Sulfobenzaldehyde in the cytosol. 4-(hydroxymethyl)benzenesulfonate:NAD+ oxidoreductase (EC 1.1.1.257), encoded by NZ_AP017367_1_1610147_1608759 or NZ_AP017367_1_2937659_2939098 or NZ_AP017367_1_3377048_3378463 or NZ_AP017367_1_834844_833453.
- H2O + NAD + 4-Sulfobenzaldehyde <=> 2 H+ + NADH + 4-Sulfobenzoate in the cytosol. 4-formylbenzenesulfonate:NAD+ oxidoreductase (EC 1.2.1.62), encoded by NZ_AP017367_1_1610147_1608759 or NZ_AP017367_1_2937659_2939098 or NZ_AP017367_1_3377048_3378463 or NZ_AP017367_1_834844_833453.

clavulanate biosynthesis
- H2O + Amidinoproclavaminate => Urea + Proclavaminate in the cytosol. Amidinoproclavaminate amidinohydrolase (EC 3.5.3.22), encoded by NZ_AP017367_1_5471289_5470372.
- L-Arginine + Glyceraldehyde3-phosphate => Phosphate + H+ + L-N2-(2-Carboxyethyl)arginine in the cytosol. rxn03762 (EC 2.5.1.66), encoded by NZ_AP017367_1_1608660_1607077.

acrylonitrile degradation II
- 2 H2O + Vinyl cyanide => NH3 + Acrylate in the cytosol. Acrylonitrile aminohydrolase (EC 3.5.5.7), encoded by NZ_AP017367_1_3410909_3411799.

4-aminobenzoate biosynthesis II
- ADC => H+ + Pyruvate + ABEE in the cytosol. 4-amino-4-deoxychorismate pyruvate-lyase (EC 4.1.3.38), encoded by NZ_AP017367_1_4994466_4992703.

cyanuric acid degradation II
- H2O + H+ + Biuret => CO2 + NH3 + Urea in the cytosol. Biuret amidohydrolase (EC 3.5.1.84), encoded by NZ_AP017367_1_1892588_1893253.
- H2O + Biuret => NH3 + Allophanate in the cytosol. biuret amidohydrolase (EC 3.5.1.84), encoded by NZ_AP017367_1_1892588_1893253.

ubiquinol-6 biosynthesis from 4-hydroxybenzoate (eukaryotic)
- 4-Hydroxybenzoate + all-trans-Hexaprenyl diphosphate => PPi + H+ + 3-Hexaprenyl-4-hydroxybenzoate in the cytosol. rxn03894 (EC 2.5.1.39), encoded by NZ_AP017367_1_39230_40102.
- 4-Hydroxybenzoate + Solanesyl diphosphate => PPi + H+ + Nonaprenyl-4-hydroxybenzoate in the cytosol. solanesyl-diphosphate:4-hydroxybenzoate nonaprenyltransferase (EC 2.5.1.39), encoded by NZ_AP017367_1_39230_40102.

ubiquinol-7 biosynthesis (prokaryotic)
- 4-Hydroxybenzoate + all-trans-Hexaprenyl diphosphate => PPi + H+ + 3-Hexaprenyl-4-hydroxybenzoate in the cytosol. rxn03894 (EC 2.5.1.39), encoded by NZ_AP017367_1_39230_40102.
- 4-Hydroxybenzoate + Solanesyl diphosphate => PPi + H+ + Nonaprenyl-4-hydroxybenzoate in the cytosol. solanesyl-diphosphate:4-hydroxybenzoate nonaprenyltransferase (EC 2.5.1.39), encoded by NZ_AP017367_1_39230_40102.

ubiquinol-9 biosynthesis (prokaryotic)
- 4-Hydroxybenzoate + all-trans-Hexaprenyl diphosphate => PPi + H+ + 3-Hexaprenyl-4-hydroxybenzoate in the cytosol. rxn03894 (EC 2.5.1.39), encoded by NZ_AP017367_1_39230_40102.
- 4-Hydroxybenzoate + Solanesyl diphosphate => PPi + H+ + Nonaprenyl-4-hydroxybenzoate in the cytosol. solanesyl-diphosphate:4-hydroxybenzoate nonaprenyltransferase (EC 2.5.1.39), encoded by NZ_AP017367_1_39230_40102.

ubiquinol-10 biosynthesis (prokaryotic)
- 4-Hydroxybenzoate + all-trans-Hexaprenyl diphosphate => PPi + H+ + 3-Hexaprenyl-4-hydroxybenzoate in the cytosol. rxn03894 (EC 2.5.1.39), encoded by NZ_AP017367_1_39230_40102.
- 4-Hydroxybenzoate + Solanesyl diphosphate => PPi + H+ + Nonaprenyl-4-hydroxybenzoate in the cytosol. solanesyl-diphosphate:4-hydroxybenzoate nonaprenyltransferase (EC 2.5.1.39), encoded by NZ_AP017367_1_39230_40102.

ubiquinol-8 biosynthesis (eukaryotic)
- 4-Hydroxybenzoate + all-trans-Hexaprenyl diphosphate => PPi + H+ + 3-Hexaprenyl-4-hydroxybenzoate in the cytosol. rxn03894 (EC 2.5.1.39), encoded by NZ_AP017367_1_39230_40102.
- 4-Hydroxybenzoate + Solanesyl diphosphate => PPi + H+ + Nonaprenyl-4-hydroxybenzoate in the cytosol. solanesyl-diphosphate:4-hydroxybenzoate nonaprenyltransferase (EC 2.5.1.39), encoded by NZ_AP017367_1_39230_40102.

ubiquinol-9 biosynthesis (eukaryotic)
- 4-Hydroxybenzoate + all-trans-Hexaprenyl diphosphate => PPi + H+ + 3-Hexaprenyl-4-hydroxybenzoate in the cytosol. rxn03894 (EC 2.5.1.39), encoded by NZ_AP017367_1_39230_40102.
- 4-Hydroxybenzoate + Solanesyl diphosphate => PPi + H+ + Nonaprenyl-4-hydroxybenzoate in the cytosol. solanesyl-diphosphate:4-hydroxybenzoate nonaprenyltransferase (EC 2.5.1.39), encoded by NZ_AP017367_1_39230_40102.

ubiquinol-10 biosynthesis (eukaryotic)
- 4-Hydroxybenzoate + all-trans-Hexaprenyl diphosphate => PPi + H+ + 3-Hexaprenyl-4-hydroxybenzoate in the cytosol. rxn03894 (EC 2.5.1.39), encoded by NZ_AP017367_1_39230_40102.
- 4-Hydroxybenzoate + Solanesyl diphosphate => PPi + H+ + Nonaprenyl-4-hydroxybenzoate in the cytosol. solanesyl-diphosphate:4-hydroxybenzoate nonaprenyltransferase (EC 2.5.1.39), encoded by NZ_AP017367_1_39230_40102.

ubiquinol-7 biosynthesis (eukaryotic)
- 4-Hydroxybenzoate + all-trans-Hexaprenyl diphosphate => PPi + H+ + 3-Hexaprenyl-4-hydroxybenzoate in the cytosol. rxn03894 (EC 2.5.1.39), encoded by NZ_AP017367_1_39230_40102.
- 4-Hydroxybenzoate + Solanesyl diphosphate => PPi + H+ + Nonaprenyl-4-hydroxybenzoate in the cytosol. solanesyl-diphosphate:4-hydroxybenzoate nonaprenyltransferase (EC 2.5.1.39), encoded by NZ_AP017367_1_39230_40102.

ubiquinol-8 biosynthesis (prokaryotic)
- 4-Hydroxybenzoate + all-trans-Hexaprenyl diphosphate => PPi + H+ + 3-Hexaprenyl-4-hydroxybenzoate in the cytosol. rxn03894 (EC 2.5.1.39), encoded by NZ_AP017367_1_39230_40102.
- 4-Hydroxybenzoate + Solanesyl diphosphate => PPi + H+ + Nonaprenyl-4-hydroxybenzoate in the cytosol. solanesyl-diphosphate:4-hydroxybenzoate nonaprenyltransferase (EC 2.5.1.39), encoded by NZ_AP017367_1_39230_40102.

plastoquinol-9 biosynthesis II
- 4-Hydroxybenzoate + all-trans-Hexaprenyl diphosphate => PPi + H+ + 3-Hexaprenyl-4-hydroxybenzoate in the cytosol. rxn03894 (EC 2.5.1.39), encoded by NZ_AP017367_1_39230_40102.
- 4-Hydroxybenzoate + Solanesyl diphosphate => PPi + H+ + Nonaprenyl-4-hydroxybenzoate in the cytosol. solanesyl-diphosphate:4-hydroxybenzoate nonaprenyltransferase (EC 2.5.1.39), encoded by NZ_AP017367_1_39230_40102.

ubiquinol-6 biosynthesis from 4-aminobenzoate (yeast)
- 4-Hydroxybenzoate + all-trans-Hexaprenyl diphosphate => PPi + H+ + 3-Hexaprenyl-4-hydroxybenzoate in the cytosol. rxn03894 (EC 2.5.1.39), encoded by NZ_AP017367_1_39230_40102.
- 4-Hydroxybenzoate + Solanesyl diphosphate => PPi + H+ + Nonaprenyl-4-hydroxybenzoate in the cytosol. solanesyl-diphosphate:4-hydroxybenzoate nonaprenyltransferase (EC 2.5.1.39), encoded by NZ_AP017367_1_39230_40102.

chlorophyll a degradation I
- H2O + Chlorophyll a <=> 2 H+ + Chlorophyllide + Phytol in the cytosol. chlorophyll chlorophyllidohydrolase (EC 3.1.1.14), encoded by NZ_AP017367_1_1673953_1673216.
- H2O + Chlorophyll b <=> Phytol + Chlorophyllide b in the cytosol. chlorophyll chlorophyllidohydrolase (EC 3.1.1.14), encoded by NZ_AP017367_1_1673953_1673216.

chlorophyll a degradation II
- H2O + Chlorophyll a <=> 2 H+ + Chlorophyllide + Phytol in the cytosol. chlorophyll chlorophyllidohydrolase (EC 3.1.1.14), encoded by NZ_AP017367_1_1673953_1673216.
- H2O + Chlorophyll b <=> Phytol + Chlorophyllide b in the cytosol. chlorophyll chlorophyllidohydrolase (EC 3.1.1.14), encoded by NZ_AP017367_1_1673953_1673216.

chlorophyll a degradation III
- H2O + Chlorophyll a <=> 2 H+ + Chlorophyllide + Phytol in the cytosol. chlorophyll chlorophyllidohydrolase (EC 3.1.1.14), encoded by NZ_AP017367_1_1673953_1673216.
- H2O + Chlorophyll b <=> Phytol + Chlorophyllide b in the cytosol. chlorophyll chlorophyllidohydrolase (EC 3.1.1.14), encoded by NZ_AP017367_1_1673953_1673216.

PWY-8292
- O2 + NADH + (CH3)3N => H2O + NAD + (CH3)3NO in the cytosol. N,N,N-trimethylamine,NADPH:oxygen oxidoreductase (N-oxide-forming) (EC 1.14.13.8, 1.13.12.11), encoded by NZ_AP017367_1_3408212_3409462.

cholesterol biosynthesis (plants, early side-chain reductase)
- 2 H+ + 3 O2 + 3 NADPH + Lanosterol => 4 H2O + 3 NADP + Formate + 4,4-Dimethyl-5alpha-cholesta-8,14,24-trien-3beta-ol in the cytosol. Lanosterol,NADPH:oxygen oxidoreductase (14-methyl cleaving) (EC 1.14.14.154, 1.14.13.70), encoded by NZ_AP017367_1_2792709_2794070.
- 2 H+ + 3 O2 + 3 NADPH + Obtusifoliol => 4 H2O + 3 NADP + Formate + delta8,14 -Sterol in the cytosol. sterol,NADPH:oxygen oxidoreductase (14-methyl cleaving) (EC 1.14.14.154, 1.14.13.70), encoded by NZ_AP017367_1_2792709_2794070.

zymosterol biosynthesis
- 2 H+ + 3 O2 + 3 NADPH + Lanosterol => 4 H2O + 3 NADP + Formate + 4,4-Dimethyl-5alpha-cholesta-8,14,24-trien-3beta-ol in the cytosol. Lanosterol,NADPH:oxygen oxidoreductase (14-methyl cleaving) (EC 1.14.14.154, 1.14.13.70), encoded by NZ_AP017367_1_2792709_2794070.
- 2 H+ + 3 O2 + 3 NADPH + Obtusifoliol => 4 H2O + 3 NADP + Formate + delta8,14 -Sterol in the cytosol. sterol,NADPH:oxygen oxidoreductase (14-methyl cleaving) (EC 1.14.14.154, 1.14.13.70), encoded by NZ_AP017367_1_2792709_2794070.